Selenoamino acid metabolism in an organism or community that the file does not name
Subsystem of SRR9220338.asm1 (Gibbons-Lab/2021_microbiome_course_data), a genome-scale metabolic model of an organism or community that the file does not name. It holds 4 reactions and 6 genes.
The model file names no subsystems; reactions are grouped by the subsystem or pathway that their identifiers have in BiGG, VMH, KEGG or MetaCyc, so a group may be only a fragment of its pathway.

1. Selenate adenylyltransferase (SELADT), EC 2.7.7.4
   ATP + H+ + Selenate -> Adenylylselenate + Diphosphate  (cytosol)
   Genes: k141_34_96 or (k141_34_97 and k141_34_98)
   MetaNetX MNXR104310

2. Adenylyl-selenate kinase (ADSELK), EC 2.7.1.25
   Adenylylselenate + ATP -> 3'-Phosphoadenylylselenate + ADP + H+  (cytosol)
   Genes: k141_34_96 or (k141_34_97 and k141_34_98)
   MetaNetX MNXR95491

3. O3-Acetyl-L-serine acetate-lyase (adding hydrogen sulfide), cytosol (ACSERL), EC 2.5.1.47
   O-Acetyl-L-serine + Selenide -> Acetate + Selenocysteine  (cytosol)
   Genes: k141_158_12 or k141_158_18
   KEGG R03601; MetaNetX MNXR95414

4. Selenocysteine lyase (nadph) (SELCYSLY3)
   NADPH + Selenocysteine -> L-Alanine + NADP+ + Selenide  (cytosol)
   Genes: k141_242_16
   MetaNetX MNXR104313